One subsystem of AGORA2 Enterococcus faecalis B56765, a genome-scale metabolic model of Enterococcus faecalis B56765, version 2.01: 12 reactions and 5 genes.

1. 1-deoxy-D-xylulose 5-phosphate synthase, EC 4.1.3.37
   Glyceraldehyde 3-phosphate + H+ + Pyruvate => CO2 + 1-deoxy-D-xylulose 5-phosphate  (cytosol)
   MetaNetX MNXR55306

2. 1-deoxy-D-xylulose reductoisomerase, EC 1.1.1.267
   1-deoxy-D-xylulose 5-phosphate + H+ + NADPH => 2-C-methyl-D-erythritol 4-phosphate + NADP+  (cytosol)

3. 2-C-methyl-D-erythritol 4-phosphate cytidylyltransferase, EC 2.7.7.60
   2-C-methyl-D-erythritol 4-phosphate + CTP + H+ => 4-(cytidine 5-diphospho)-2-C-methyl-D-erythritol + Diphosphate  (cytosol)
   MetaNetX MNXR69431

4. 4-(cytidine 5-diphospho)-2-C-methyl-D-erythritol kinase, EC 2.7.1.148
   4-(cytidine 5-diphospho)-2-C-methyl-D-erythritol + ATP => 2-phospho-4-(cytidine 5-diphospho)-2-C-methyl-D-erythritol + ADP + H+  (cytosol)
   Genes: Q97_RS19565
   MetaNetX MNXR1102

5. 2-C-methyl-D-erythritol 2,4-cyclodiphosphate synthase, EC 4.6.1.12
   2-phospho-4-(cytidine 5-diphospho)-2-C-methyl-D-erythritol => 2-C-methyl-D-erythritol 2,4-cyclodiphosphate + CMP  (cytosol)
   Genes: Q97_RS19520
   MetaNetX MNXR3474

6. 2C-methyl-D-erythritol 2,4 cyclodiphosphate dehydratase, EC 1.17.7.1
   2-C-methyl-D-erythritol 2,4-cyclodiphosphate + NADH => 1-hydroxy-2-methyl-2-(E)-butenyl 4-diphosphate + H2O + NAD+  (cytosol)
   MetaNetX MNXR55700

7. 1-hydroxy-2-methyl-2-(E)-butenyl 4-diphosphate reductase (dmpp), EC 1.17.1.2
   1-hydroxy-2-methyl-2-(E)-butenyl 4-diphosphate + H+ + NADH => Dimethylallyl diphosphate + H2O + NAD+  (cytosol)
   MetaNetX MNXR68731

8. geranylgeranyltranstransferase, EC 2.5.1.81
   2-trans,6-trans,10-trans-geranylgeranyl diphosphate(3-) + Isopentenyl diphosphate => all-trans-Pentaprenyl diphosphate + Diphosphate  (cytosol)
   Genes: (Q97_RS08375 or Q97_RS17150) or Q97_RS17155
   MetaNetX MNXR71442

9. trans-pentaprenyltranstransferase, EC 2.5.1.90
   Isopentenyl diphosphate + all-trans-Pentaprenyl diphosphate => all-trans-Hexaprenyl diphosphate + Diphosphate  (cytosol)
   Genes: (Q97_RS08375 or Q97_RS17150) or Q97_RS17155
   MetaNetX MNXR74519

10. trans-hexaprenyltranstransferase, EC 2.5.1.30
   all-trans-Hexaprenyl diphosphate + Isopentenyl diphosphate => all-trans-Heptaprenyl diphosphate + Diphosphate  (cytosol)
   Genes: Q97_RS17155 and (Q97_RS17150 or Q97_RS08375)
   MetaNetX MNXR69238

11. all-trans-Heptaprenyltransferase, EC 2.5.1.90
   all-trans-Heptaprenyl diphosphate + Isopentenyl diphosphate => all-trans-Octaprenyl diphosphate + Diphosphate  (cytosol)
   MetaNetX MNXR74518

12. prenyl transferase, EC 2.5.1.30
   Farnesyl diphosphate + 4 Isopentenyl diphosphate => all-trans-Heptaprenyl diphosphate + 4 Diphosphate  (cytosol)

Subsystem: Terpenoid backbone biosynthesis